Glycerolipid metabolism - Chlamydia pneumoniae LPCoLN
KEGG pathway clp00561
Organism: Chlamydia pneumoniae LPCoLN (Prokaryotes > Bacteria > Chlamydiota > Chlamydia)
Genes are placed on KEGG's reference pathway by orthology. The organism may not use every step.
Only part of this genome's gene assignments is listed here.
Class: Metabolism > Lipid metabolism

## Triacylglycerol biosynthesis (module M00089, partly present)
1. sn-Glycerol 3-phosphate => 1-Acyl-sn-glycerol 3-phosphate. sn-Glycerol 3-phosphate + Acyl-CoA <=> 1-Acyl-sn-glycerol 3-phosphate + CoA (R00851, EC 2.3.1.15). Catalysed by glycerol-3-phosphate O-acyltransferase: CPK_ORF00373.
2. 1-Acyl-sn-glycerol 3-phosphate => Phosphatidate. Phosphatidate + CoA <=> 1-Acyl-sn-glycerol 3-phosphate + Acyl-CoA (R02241, EC 2.3.1.51). Catalysed by 1-acyl-sn-glycerol-3-phosphate acyltransferase: CPK_ORF00332, CPK_ORF01086.
3. Phosphatidate => 1,2-Diacyl-sn-glycerol. Reaction R02239.
4. 1,2-Diacyl-sn-glycerol => Triacylglycerol. Reaction R02251.

## Further reactions
Acyl-[acyl-carrier protein] => Acyl phosphate. Acyl-[acyl-carrier protein] + Orthophosphate <=> Acyl phosphate + Acyl-carrier protein (R12240, EC 2.3.1.274). Catalysed by phosphate acyltransferase: plsX (CPK_ORF00377).
